Cardiolipin Biosynthesis CL(i-14:0/i-12:0/i-14:0/a-21:0) (SMP0061795, PW062747)

Organism: Homo sapiens
Category: Disease

Summary:
Cardiolipin (CL) is an important component of the inner mitochondrial membrane where it constitutes about 20% of the total lipid composition. It is essential for the optimal function of numerous enzymes that are involved in mitochondrial energy metabolism. (Wikipedia) Cardiolipin biosynthesis occurs mainly in the mitochondria, but there also exists an alternative synthesis route for CDP-diacylglycerol that takes place in the endoplasmic reticulum. This second route may supplement this pathway. All membrane-localized enzymes are coloured dark green in the image. First, dihydroxyacetone phosphate (or glycerone phosphate) from glycolysis is used by the cytosolic enzyme glycerol-3-phosphate dehydrogenase [NAD(+)] to synthesize sn-glycerol 3-phosphate. Second, the mitochondrial outer membrane enzyme glycerol-3-phosphate acyltransferase esterifies an acyl-group to the sn-1 position of sn-glycerol 3-phosphate to form 1-acyl-sn-glycerol 3-phosphate (lysophosphatidic acid or LPA). Third, the enzyme 1-acyl-sn-glycerol-3-phosphate acyltransferase converts LPA into phosphatidic acid (PA or 1,2-diacyl-sn-glycerol 3-phosphate) by esterifying an acyl-group to the sn-2 position of the glycerol backbone. PA is then transferred to the inner mitochondrial membrane to continue cardiolipin synthesis. Fourth, magnesium-dependent phosphatidate cytidylyltransferase catalyzes the conversion of PA into CDP-diacylglycerol. Fifth, CDP-diacylglycerol--glycerol-3-phosphate 3-phosphatidyltransferase synthesizes phosphatidylglycerophosphate (PGP). Sixth, phosphatidylglycerophosphatase and protein-tyrosine phosphatase dephosphorylates PGP to form phosphatidylglycerol (PG). Last, cardiolipin synthase catalyzes the synthesis of cardiolipin by transferring a phosphatidyl group from a second CDP-diacylglycerol to PG. It requires a divalent metal cation cofactor. Newly synthesized cardiolipins undergo remodeling, a process carried out by the enzyme tafazzin. A mutated tafazzin gene disrupts this post-synthetic remodeling and causes Barth syndrome (BTHS), an X-linked human disease (PMID: 16973164). BTHS patients seem to lack acyl specificity and consequently, many potential cardiolipin species can exist (PMID: 16226238).

Reactions:
1. NADH + Dihydroxyacetone phosphate + Hydrogen Ion => NAD + Glycerol 3-phosphate; catalysed by Glycerol-3-phosphate dehydrogenase [NAD(+)], cytoplasmic (GPD1)
2. Isotetradecanoyl-CoA + Glycerol 3-phosphate => Coenzyme A + LPA(i-14:0/0:0); catalysed by Glycerol-3-phosphate acyltransferase 1, mitochondrial (GPAM)
3. LPA(i-14:0/0:0) + Isododecanoyl-CoA => Coenzyme A + PA(i-14:0/i-12:0); catalysed by 1-acyl-sn-glycerol-3-phosphate acyltransferase epsilon (AGPAT5)
4. PA(i-14:0/i-12:0) + Cytidine triphosphate => CDP-DG(i-14:0/i-12:0) + Pyrophosphate; catalysed by Phosphatidate cytidylyltransferase 2 (CDS2); EC 2.7.7.41
5. CDP-DG(i-14:0/i-12:0) + Glycerol 3-phosphate => Cytidine monophosphate + PGP(i-14:0/i-12:0); catalysed by CDP-diacylglycerol--glycerol-3-phosphate 3-phosphatidyltransferase, mitochondrial (PGS1); EC 2.7.8.5
6. Water + PGP(i-14:0/i-12:0) => PG(i-14:0/i-12:0) + Phosphate; catalysed by Phosphatidylglycerophosphatase and protein-tyrosine phosphatase 1 (PTPMT1)
7. PG(i-14:0/i-12:0) + CDP-DG(i-14:0/a-21:0) => Cytidine monophosphate + CL(i-14:0/i-12:0/i-14:0/a-21:0); catalysed by Cardiolipin synthase (CRLS1)

Linked pathways:
Glycolysis via Dihydroxyacetone phosphate

Proteins:
Phosphatidate cytidylyltransferase 2 (CDS2, O95674); Cardiolipin synthase (CRLS1, Q9UJA2); CDP-diacylglycerol--glycerol-3-phosphate 3-phosphatidyltransferase, mitochondrial (PGS1, Q32NB8); Glycerol-3-phosphate acyltransferase 1, mitochondrial (GPAM, Q9HCL2); Glycerol-3-phosphate dehydrogenase [NAD(+)], cytoplasmic (GPD1, P21695); Phosphatidylglycerophosphatase and protein-tyrosine phosphatase 1 (PTPMT1, Q8WUK0); 1-acyl-sn-glycerol-3-phosphate acyltransferase epsilon (AGPAT5, Q9NUQ2)

Metabolites:
CDP-DG(i-14:0/a-21:0); CDP-DG(i-14:0/i-12:0); CL(i-14:0/i-12:0/i-14:0/a-21:0); Coenzyme A; Cytidine monophosphate; Cytidine triphosphate; Dihydroxyacetone phosphate; Glycerol 3-phosphate; Hydrogen Ion; Isododecanoyl-CoA; Isotetradecanoyl-CoA; LPA(i-14:0/0:0); NAD; NADH; PA(i-14:0/i-12:0); PG(i-14:0/i-12:0); PGP(i-14:0/i-12:0); Phosphate; Pyrophosphate; Water

References:
PMID 16678169, PMID 21173190, PMID 22409430, PMID 18238778, PMID 16460752, PMID 24549054, PMID 7772607, PMID 14702039, PMID 17974005